A KEGG organism pathway
Organism: Hymenobacter sp. NBH84
Genes are placed on KEGG's reference pathway by orthology. The organism may not use every step.
Only part of this genome's gene assignments is listed here.

Reactions
Pyruvate => (S)-2-Acetolactate. (S)-2-Acetolactate + CO2 <=> 2 Pyruvate (R00226, EC 2.2.1.6). Catalysed by acetolactate synthase I/III small subunit: ilvN (F1C16_10975).
Itaconate <=> Itaconyl-CoA. ATP + Itaconate + CoA <=> ADP + Orthophosphate + Itaconyl-CoA (R02404, EC 6.2.1.5). Catalysed by succinyl-CoA synthetase alpha subunit: sucD (F1C16_01285); succinyl-CoA synthetase beta subunit: sucC (F1C16_03100).

The pathway described above: C5-Branched dibasic acid metabolism - Hymenobacter sp. NBH84
KEGG pathway hyme00660
Class: Metabolism > Carbohydrate metabolism
